Inositol phosphate metabolism in Rickettsia akari (strain Hartford)
Subsystem of Path2Models BMID000000141978, a genome-scale metabolic model of Rickettsia akari (strain Hartford). It holds 3 reactions and 1 gene.
The model assigns no subsystems; reactions are grouped by the KEGG pathway of their KEGG reaction, so a group may be only a fragment of its pathway. Arrows are two-way because the pipeline did not curate directions.

1. 1D-myo-Inositol 3-phosphate phosphohydrolase (MNXR3546_i), EC 3.1.3.25
   H2O + 1D-myo-inositol 3-phosphate(2-) <-> myo-inositol + phosphate  (intracellular)
   Genes: A1C_01755
   KEGG R01187

2. 1D-myo-Inositol 4-phosphate phosphohydrolase (MNXR3547_i), EC 3.1.3.25
   H2O + 1D-myo-inositol 4-phosphate(2-) <-> myo-inositol + phosphate  (intracellular)
   Genes: A1C_01755
   KEGG R01186

3. 1D-myo-Inositol 1-phosphate phosphohydrolase (MNXR3542_i), EC 3.1.3.25
   H2O + 1D-myo-inositol 1-phosphate(2-) <-> myo-inositol + phosphate  (intracellular)
   Genes: A1C_01755
   KEGG R01185